Peptidoglycan biosynthesis in an organism or community that the file does not name
Subsystem of allOutput (diCenzo-GC/S_meliloti_pSymA_swapping), a genome-scale metabolic model of an organism or community that the file does not name. It holds 6 reactions and 4 genes.
The model file names no subsystems; reactions are grouped by the subsystem or pathway that their identifiers have in BiGG, VMH, KEGG or MetaCyc, so a group may be only a fragment of its pathway.

1. Undecaprenyl-diphosphate phosphohydrolase, EC 3.6.1.27
   H2O + Bactoprenyl diphosphate => H+ + Phosphate + Undecaprenylphosphate  (cytosol)
   Genes: smc00408 or (smc00408)

2. UDPMurAc(oyl-L-Ala-D-gamma-Glu-L-Lys-D-Ala-D-Ala):undecaprenyl-, EC 2.7.8.13
   Undecaprenylphosphate + UDPMurAc(oyl-L-Ala-D-gamma-Glu-L-Lys-D-Ala-D-Ala) <=> UMP + MurAc(oyl-L-Ala-D-gamma-Glu-L-Lys-D-Ala-D-Ala)-diphospho- undecaprenol  (cytosol)
   Genes: smc01863 or (smc01863)

3. UDPMurAc(oyl-L-Ala-D-gamma-Glu-L-Lys-D-Ala-D-Ala):undecaprenyl-, EC 2.7.8.13
   Undecaprenylphosphate + UDP-N-acetylmuramoyl-L-alanyl-D-glutamyl-6-carboxy-L-lysyl-D-alanyl- D-alanine <=> UMP + Undecaprenyl-diphospho-N-acetylmuramoyl-L-alanyl-D-glutamyl-meso-2-6-diaminopimeloyl-D-alanyl-D-alanine  (cytosol)
   Genes: smc01863 or (smc01863)

4. UDP-N-acetylglucosamine-N-acetylmuramyl-(pentapeptide)pyrophosphoryl-undecaprenol N-acetylglucosamine transferase, EC 2.4.1.227
   UDP-N-acetylglucosamine + Undecaprenyl-diphospho-N-acetylmuramoyl-L-alanyl-D-glutamyl-meso-2-6-diaminopimeloyl-D-alanyl-D-alanine <=> UDP + Undecaprenyl-diphospho-N-acetylmuramoyl--N-acetylglucosamine-L-ala-D-glu-meso-2-6-diaminopimeloyl-D-ala-D-ala  (cytosol)
   Genes: smc01866 or (smc01866)

5. UDP-N-acetylglucosamine-N-acetylmuramyl-(pentapeptide)pyrophosphoryl-undecaprenol N-acetylglucosamine transferase, EC 2.4.1.227
   UDP-N-acetylglucosamine + MurAc(oyl-L-Ala-D-gamma-Glu-L-Lys-D-Ala-D-Ala)-diphospho- undecaprenol <=> UDP + Undecaprenyl-diphospho-N-acetylmuramoyl-(N-acetylglucosamine)-L-alanyl-gamma-D-glutamyl-L-lysyl-D-alanyl-D-alanine  (cytosol)
   Genes: smc01866 or (smc01866)

6. Undecaprenyl-diphospho-N-acetylmuramoyl-(N-acetylglucosamine)-, EC 6.3.5.-
   NH3 + ATP + Undecaprenyl-diphospho-N-acetylmuramoyl-(N-acetylglucosamine)-L-alanyl-gamma-D-glutamyl-L-lysyl-D-alanyl-D-alanine => H+ + Phosphate + ADP + Undecaprenyl-diphospho-N-acetylmuramoyl-(N-acetylglucosamine)-L-alanyl-D-isoglutaminyl-L-lysyl-D-alanyl-D-alanine  (cytosol)
   Genes: smc00948 or (smc00948)